KBase model GCF_000240185.1: Glyoxylate and dicarboxylate metabolism
Organism: Klebsiella pneumoniae subsp. pneumoniae HS11286
13 reactions and 27 genes.
The model file names no subsystems; reactions are grouped by the subsystem or pathway that their identifiers have in BiGG, VMH, KEGG or MetaCyc, so a group may be only a fragment of its pathway.

- NAD + Glycerate <-> NADH + H+ + Tartronate semialdehyde in the cytosol. (R)-Glycerate:NAD+ oxidoreductase (EC 1.1.1.60), encoded by KPHS_46720.
- Hydroxypyruvate <-> Tartronate semialdehyde in the cytosol. hydroxypyruvate aldose-ketose-isomerase (EC 5.3.1.22), encoded by KPHS_25170.
- NADP + Glycerate <-> NADPH + H+ + Tartronate semialdehyde in the cytosol. (R)-Glycerate:NADP+ oxidoreductase (EC 1.1.1.60), encoded by KPHS_46720.
- Isocitrate <-> Succinate + Glyoxalate in the cytosol. isocitrate glyoxylate-lyase (succinate-forming) (EC 4.1.3.1), encoded by KPHS_02300.
- H2O + NAD + Glyoxalate <-> NADH + 2 H+ + Oxalate in the cytosol. aldehyde dehydrogenase (glyoxylate, NAD), encoded by KPHS_13540 and KPHS_44270 and KPHS_40620.
- 4-Hydroxy-2-oxoglutarate <-> Pyruvate + Glyoxalate in the cytosol. 4-hydroxy-2-oxoglutarate glyoxylate-lyase (pyruvate-forming) (EC 4.1.3.16, 4.1.3.42), encoded by KPHS_04850 and KPHS_33830.
- H2O + NAD + Glycolaldehyde -> NADH + 2 H+ + Glycolate in the cytosol. glycolaldehyde:NAD+ oxidoreductase (EC 1.2.1.21), encoded by KPHS_24040 and KPHS_24050.
- 2 H2O2 -> 2 H2O + O2 in the cytosol. hydrogen-peroxide:hydrogen-peroxide oxidoreductase (EC 1.11.1.21, 1.11.1.6), encoded by KPHS_27750 and KPHS_21360.
- NAD + Tartrate <-> NADH + H+ + Oxaloglycolate in the cytosol. tartrate dehydrogenase (EC 1.1.1.93), encoded by KPHS_18880 and KPHS_21570 and KPHS_18890.
- NAD + meso-Tartrate <-> NADH + H+ + Oxaloglycolate in the cytosol. meso-Tartaric acid:NAD+ oxidoreductase (EC 1.1.1.93), encoded by KPHS_21570 and KPHS_18880 and KPHS_18890.
- H2O + 10-Formyltetrahydrofolate -> Formate + H+ + Tetrahydrofolate in the cytosol. 10-Formyltetrahydrofolate amidohydrolase (EC 3.5.1.10), encoded by KPHS_32030.
- NAD + Formate -> NADH + CO2 in the cytosol. Formate:NAD+ oxidoreductase (EC 1.17.1.9, 1.2.1.2), encoded by KPHS_28340 or (KPHS_28360 and KPHS_28370) or KPHS_28350 or KPHS_27890 or (KPHS_00410 and KPHS_00400) or KPHS_00380 or KPHS_00390 or KPHS_00420.
- H2O + 2-Phosphoglycolate -> Phosphate + Glycolate in the cytosol. 2-Phosphoglycolate phosphohydrolase (EC 3.1.3.18), encoded by KPHS_49080.